AGORA2 Pseudomonas putida H8234: Folate metabolism
Organism: Pseudomonas putida H8234
24 reactions and 31 genes.
Reactions are grouped by the subsystem they have in other AGORA2 strains.

- chorismate + L-glutamine → 4-amino-4-deoxychorismate + L-glutamate in the cytoplasm. 4-amino-4-deoxychorismate synthase (EC 2.6.1.85), encoded by 1331671.3.1823_22.peg or 1331671.3.424_21.peg. MetaNetX MNXR30623.
- 4-amino-4-deoxychorismate → 4-Aminobenzoate + H+ + Pyruvate in the cytoplasm. 4-aminobenzoate synthase (EC 4.1.3.38), encoded by 1331671.3.1397.peg. MetaNetX MNXR467.
- 2-Amino-4-hydroxy-6-hydroxymethyl-7,8-dihydropteridine + 4-Aminobenzoate → Dihydropteroate + H2O in the cytoplasm. dihydropteroate synthase (EC 2.5.1.15), encoded by L483_RS27625. MetaNetX MNXR1587.
- ATP + Dihydropteroate + L-glutamate → ADP + 7,8-Dihydrofolate + H+ + phosphate in the cytoplasm. dihydrofolate synthase (EC 6.3.2.12), encoded by 1331671.3.1432_11_19.peg. MetaNetX MNXR32670.
- 7,8-Dihydrofolate + NADP+ ⇌ Folate + NADPH in the cytoplasm. dihydrofolate reductase (EC 1.5.1.3), encoded by L483_RS27085 or L483_RS30240 or L483_RS22080. MetaNetX MNXR2269.
- 7,8-Dihydrofolate + H+ + NADPH ⇌ NADP+ + 5,6,7,8-Tetrahydrofolate in the cytoplasm. Dihydrofolate Reductase (EC 1.5.1.3), encoded by 1331671.3.4351_12.peg or 1331671.3.5988_12.peg. Rhea 15012; KEGG R00939; MetaNetX MNXR97401.
- ATP + L-glutamate + 5,6,7,8-Tetrahydrofolate → ADP + H+ + phosphate + Tetrahydrofolyl-[Glu](2) in the cytoplasm. TetrahydrofolateL-glutamate gamma-ligase (ADP-forming) (EC 6.3.2.17), encoded by 1331671.3.1432_11_19.peg. MetaNetX MNXR82872.
- 2-Amino-4-hydroxy-6-hydroxymethyl-7,8-dihydropteridine diphosphate + 4-Aminobenzoate → Dihydropteroate + Diphosphate in the cytoplasm. dihydropteroate synthase (EC 2.5.1.15), encoded by 1331671.3.5463.peg. MetaNetX MNXR69004.
- 10-Formyltetrahydrofolate + ATP + 4 L-glutamate → 10-formyltetrahydrofolate-[Glu](5) + ADP + 3 H2O + H+ + phosphate in the cytoplasm. Folylpolyglutamate Synthetase (10Fthf) (EC 6.3.2.17), encoded by L483_RS07235 and L483_RS07235. MetaNetX MNXR81305.
- 7,8-dihydroneopterin 3-triphosphate(4-) + 3 H2O → Dihydroneopterin + 2 H+ + 3 phosphate in the cytoplasm. alkaline phosphatase (Dihydroneopterin) (EC 3.1.3.1), encoded by L483_RS20280. MetaNetX MNXR603.
- Dihydroneopterin → 2-Amino-4-hydroxy-6-hydroxymethyl-7,8-dihydropteridine + glycolaldehyde in the cytoplasm. dihydroneopterin aldolase (EC 4.1.2.25), encoded by 1331671.3.395_7.peg. MetaNetX MNXR1567.
- 2-Amino-4-hydroxy-6-hydroxymethyl-7,8-dihydropteridine + ATP → 2-Amino-4-hydroxy-6-hydroxymethyl-7,8-dihydropteridine diphosphate + AMP + H+ in the cytoplasm. 2-amino-4-hydroxy-6-hydroxymethyldihydropteridine diphosphokinase (EC 2.7.6.3), encoded by 1331671.3.396.peg or 1331671.3.5442.peg. MetaNetX MNXR55638.
- meso-2,6-Diaminoheptanedioate + H2O + NADP+ ⇌ H+ + L-2-Amino-6-oxopimelate + NADPH + Ammonium in the cytoplasm. Meso-diaminopimelate D-dehydrogenase (EC 1.4.1.16), encoded by 1331671.3.1491.peg or 1331671.3.6092.peg. MetaNetX MNXR93769.
- 7,8-dihydroneopterin 3-triphosphate(4-) + H2O → Dihydroneopterin monophosphate + H+ + Diphosphate in the cytoplasm. Dihydroneopterin triphosphate pyrophosphatase (EC 3.6.1.-), no gene assigned. MetaNetX MNXR1717.
- Dihydroneopterin monophosphate + H2O → Dihydroneopterin + phosphate in the cytoplasm. Dihydroneopterin monophosphate dephosphorylase (EC 3.6.1.-), no gene assigned. MetaNetX MNXR1716.
- 5-formyltetrahydrofolate(2-) + ATP → ADP + 5,10-Methenyltetrahydrofolate + phosphate in the cytoplasm. 5-Formethyltetrahydrofolate Cyclo-Ligase (EC 6.3.3.2), encoded by L483_RS30630. Rhea 10491; KEGG R02301; MetaNetX MNXR99668.
- H2O + 5,10-Methenyltetrahydrofolate ⇌ 10-Formyltetrahydrofolate + H+ in the cytoplasm. Methenyltetrahydrofolate Cyclohydrolase (EC 3.5.4.9), encoded by (L483_RS16620 or L483_RS19480 or L483_RS09115) and (L483_RS19480 or L483_RS09115 or L483_RS16620). Rhea 23703; KEGG R01655; MetaNetX MNXR101748.
- 10-Formyltetrahydrofolate + H2O → Formate + H+ + 5,6,7,8-Tetrahydrofolate in the cytoplasm. formyltetrahydrofolate deformylase (EC 3.5.1.10), encoded by L483_RS16615 or L483_RS01640 or L483_RS19475 or L483_RS26105. MetaNetX MNXR2317.
- 5,10-Methylenetetrahydrofolate + NADP+ ⇌ 5,10-Methenyltetrahydrofolate + NADPH in the cytoplasm. Methylenetetrahydrofolate Dehydrogenase (NADP) (EC 1.5.1.5), encoded by (L483_RS16620 or L483_RS09115 or L483_RS19480) and (L483_RS16620 or L483_RS09115 or L483_RS19480). Rhea 22815; KEGG R01220; MetaNetX MNXR101749.
- 5-Methyltetrahydrofolate + NADP+ ⇌ 2 H+ + 5,10-Methylenetetrahydrofolate + NADPH in the cytoplasm. methylenetetrahydrofolate reductase NADPH2 (EC 1.5.1.20), encoded by L483_RS29480 or L483_RS27155. MetaNetX MNXR3645.
- GTP + H2O → Formamidopyrimidine nucleoside triphosphate in the cytoplasm. GTP 7, 8-8, 9-Dihydrolase (EC 3.5.4.16), encoded by L483_RS19810 or L483_RS06585 or L483_RS31380. MetaNetX MNXR2834.
- Formamidopyrimidine nucleoside triphosphate + H2O → 2,5-Diaminopyrimidine nucleoside triphosphate + Formate + H+ in the cytoplasm. Formamidopyrimidine Nucleoside Triphosphate 7, 8-8, 9-Dihydrolase (EC 3.5.4.16), encoded by L483_RS06585 or L483_RS19810 or L483_RS31380. MetaNetX MNXR85297.
- 2,5-Diaminopyrimidine nucleoside triphosphate → 2,5-Diamino-6-(5-triphosphoryl-3,4-trihydroxy-2-oxopentyl)- amino-4-oxopyrimidine in the cytoplasm. GTP 7, 8-8, 9-Dihydrolase (EC 3.5.4.16), encoded by L483_RS06585 or L483_RS19810 or L483_RS31380. MetaNetX MNXR74388.
- 7,8-dihydroneopterin 3-triphosphate(4-) + H2O → 2,5-Diamino-6-(5-triphosphoryl-3,4-trihydroxy-2-oxopentyl)- amino-4-oxopyrimidine in the cytoplasm. 2-Amino-4-Hydroxy-6- (Erythro-1, 2, 3-Trihydroxypropyl) Dihydropteridine Triphosphate 7, 8-8, 9-Dihydrolase (EC 3.5.4.16), encoded by L483_RS06585 or L483_RS19810 or L483_RS31380. MetaNetX MNXR74304.

Genes: 1331671.3.1397.peg, 1331671.3.1823_22.peg, 1331671.3.424_21.peg, L483_RS20280, 1331671.3.1491.peg, 1331671.3.6092.peg, L483_RS27085, L483_RS30240, L483_RS22080, 1331671.3.4351_12.peg, 1331671.3.5988_12.peg, 1331671.3.1432_11_19.peg, 1331671.3.395_7.peg, L483_RS27625, 1331671.3.5463.peg, L483_RS07235, L483_RS30630, L483_RS16615, L483_RS01640, L483_RS19475, L483_RS26105, 1331671.3.396.peg, 1331671.3.5442.peg, L483_RS29480, L483_RS27155, L483_RS16620, L483_RS19480, L483_RS09115, L483_RS19810, L483_RS06585, L483_RS31380